One subsystem of KBase model GCF_000021985.1, a genome-scale metabolic model of Thioalkalivibrio sulfidiphilus HL-EbGr7: 8 reactions and 10 genes.
The model file names no subsystems; reactions are grouped by the subsystem or pathway that their identifiers have in BiGG, VMH, KEGG or MetaCyc, so a group may be only a fragment of its pathway.

1. (S)-Lactate:ferricytochrome-c 2-oxidoreductase, EC 1.1.2.3
   2 Cytochrome c3+ + L-Lactate <=> Pyruvate + 2 H+ + 2 Cytochrome c2+  (cytosol)
   Genes: TGR7_RS09625

2. ATP:pyruvate,water phosphotransferase, EC 2.7.9.2
   H2O + ATP + Pyruvate => Phosphate + AMP + Phosphoenolpyruvate + 3 H+  (cytosol)
   Genes: TGR7_RS14720

3. phosphate:oxaloacetate carboxy-lyase (adding phosphate;phosphoenolpyruvate-forming), EC 4.1.1.31
   Phosphate + Oxaloacetate + H+ <=> H2O + CO2 + Phosphoenolpyruvate  (cytosol)
   Genes: TGR7_RS04325

4. Acetyl phosphate phosphohydrolase, EC 3.6.1.7
   H2O + Acetylphosphate => Phosphate + Acetate + H+  (cytosol)
   Genes: TGR7_RS11230

5. acetyl-CoA:glyoxylate C-acetyltransferase (thioester-hydrolysing, carboxymethyl-forming), EC 2.3.3.9, 4.1.3.2
   H2O + Acetyl-CoA + Glyoxalate => CoA + H+ + L-Malate  (cytosol)
   Genes: TGR7_RS12810

6. (S)-Malate:(acceptor) oxidoreductase, EC 1.1.5.4
   FAD + H+ + L-Malate <=> Oxaloacetate + FADH2  (cytosol)
   Genes: TGR7_RS13085

7. (S)-Malate:NADP+ oxidoreductase(oxaloacetate-decarboxylating), EC 1.1.1.40
   NADP + L-Malate => NADPH + CO2 + Pyruvate  (cytosol)
   Genes: TGR7_RS14900 and TGR7_RS08660

8. (R)-S-Lactoylglutathione methylglyoxal-lyase (isomerizing), EC 4.4.1.5
   (R)-S-Lactoylglutathione <=> GSH + 2-Oxopropanal  (cytosol)
   Genes: TGR7_RS14195 and TGR7_RS00080

Genes: TGR7_RS13085, TGR7_RS14720, TGR7_RS04325, TGR7_RS09625, TGR7_RS11230, TGR7_RS14900, TGR7_RS08660, TGR7_RS12810, TGR7_RS14195, TGR7_RS00080

Subsystem: Pyruvate metabolism